Pathway: beta-Lactam resistance - Sporosarcina sp. ANT_H38
KEGG pathway spoh01501
Organism: Sporosarcina sp. ANT_H38 (Prokaryotes > Bacteria > Bacilli > Sporosarcina)
Genes are placed on KEGG's reference pathway by orthology. The organism may not use every step.
Only part of this genome's gene assignments is listed here.
Class: Human Diseases > Drug resistance: antimicrobial

The beta-lactam antibiotics are the most widely used group of antibiotics, which exert their effect by interfering with the structural crosslinking of peptidoglycans in bacterial cell walls. Over the past decades, a rapid increase in the number of beta-lactam-resistant clinical isolates is observed. Bacterial resistance to beta-lactam antibiotics can be achieved by any of the following strategies: producing inactivating enzymes called beta-lactamases, altering the beta-lactam targets of penicillin-binding proteins (PBPs), reducing transport of beta-lactams into the periplasmic space via changes in porins, and using the mechanisms for exclusion of beta-lactams by way of efflux pumps. Resistance may result from intrinsic properties of organisms, through gene mutations, and through plasmid- and transposon-specified genes.

[Interactions and regulation (reference wiring, genes placed by orthology)]
- beta-Lactam antibiotics inhibits GGGNBK_04100 [abcA].
- beta-Lactam antibiotics indirectly activates dppB group (dppB, dppC, dppD, gsiA, GGGNBK_06605 [oppA]).
- dppB group indirectly activates nagZ.

[Genes]
- nagZ (GGGNBK_05180): beta-N-acetylhexosaminidase [K01207; EC 3.2.1.52]
- nagZ (GGGNBK_16380): beta-N-acetylhexosaminidase [K01207; EC 3.2.1.52]
- gsiA (GGGNBK_06625): oligopeptide transport system ATP-binding protein [K10823]
- dppD (GGGNBK_09175): oligopeptide transport system ATP-binding protein [K10823]
- GGGNBK_06605: Peptide ABC transporter substrate-binding protein [K15580]
- dppB (GGGNBK_06610): oligopeptide transport system permease protein [K15581]
- dppB (GGGNBK_09160): oligopeptide transport system permease protein [K15581]
- dppC (GGGNBK_06615): oligopeptide transport system permease protein [K15582]
- dppC (GGGNBK_09165): oligopeptide transport system permease protein [K15582]
- dppD (GGGNBK_06620): oligopeptide transport system ATP-binding protein [K15583]
- dppD (GGGNBK_09170): oligopeptide transport system ATP-binding protein [K15583]
- GGGNBK_04100: ABC transporter ATP-binding protein [K18104; EC 7.6.2.2]
